1348662.3 (emmamglass/ProbioticsAndWomensHealth): Arginine and proline metabolism
Organism: Corynebacterium argentoratense DSM 44202
21 reactions and 21 genes.
The model file names no subsystems; reactions are grouped by the subsystem or pathway that their identifiers have in BiGG, VMH, KEGG or MetaCyc, so a group may be only a fragment of its pathway.
The model names genes by KEGG entries, such as acb:A1S_1269. These are probably homologs, not this organism's own genes.

1. Urea-1-carboxylate amidohydrolase, EC 3.5.1.54
   Allophanate + H2O + 3 H+ → 2 CO2 + 2 NH3  (cytosol)
   Genes: acb:A1S_1269 or ndp:E2C04_14660

2. 4-Guanidinobutanamide amidohydrolase, EC 3.5.1.4
   4-Guanidinobutanamide + H2O → 4-Guanidinobutanoate + NH3  (cytosol)
   Genes: cfk:CFRA_11070 or lagg:B0E33_10030 or mvq:MYVA_1393

3. 2-N-acetyl-L-ornithine:2-oxoglutarate 5-aminotransferase, EC 2.6.1.11
   2-Oxoglutarate + N-Acetylornithine ⇌ L-Glutamate + 2-Acetamido-5-oxopentanoate  (cytosol)
   Genes: caz:CARG_04360

4. Amino-Acid N-Acetyltransferase, EC 2.3.1.1
   Acetyl-CoA + L-Glutamate → CoA + N-Acetyl-L-glutamate + H+  (cytosol)
   Genes: caz:CARG_08835 or caz:CARG_04350

5. 2-N-acetyl-L-ornithine:L-glutamate N-acetyltransferase, EC 2.3.1.35
   N-Acetylornithine + L-Glutamate ⇌ Ornithine + N-Acetyl-L-glutamate  (cytosol)
   Genes: caz:CARG_04350

6. Carbamoyl-phosphate:L-ornithine carbamoyltransferase, EC 2.1.3.3
   Ornithine + Carbamoylphosphate → Citrulline + Phosphate + H+  (cytosol)
   Genes: caz:CARG_04365

7. L-Ornithine Ammonia-Lyase (Cyclizing; L-Proline-Forming), EC 4.3.1.12
   Ornithine → L-Proline + NH3  (cytosol)
   Genes: car:cauri_1343

8. Proline Racemase, EC 5.1.1.4
   L-Proline → D-Proline  (cytosol)
   Genes: hdi:HDIA_0807

9. 1-pyrroline-5-carboxylate reductase, EC 1.5.1.2
   NADP + L-Proline ⇌ 1-Pyrroline-5-carboxylate + NADPH + 2 H+  (cytosol)
   Genes: caz:CARG_00900

10. 1-pyrroline-5-carboxylate reductase, EC 1.5.1.2
   NAD + L-Proline ⇌ NADH + 2 H+ + 1-Pyrroline-5-carboxylate  (cytosol)
   Genes: caz:CARG_00900

11. ACETYLGLUTKIN-RXN, EC 2.7.2.8
   ATP + N-Acetyl-L-glutamate ⇌ ADP + n-acetylglutamyl-phosphate  (cytosol)
   Genes: caz:CARG_04355

12. N-Acetyl-G-Glutamyl-Phosphate Reductase, Irreversible, Mitochondrial, EC 1.2.1.38
   n-acetylglutamyl-phosphate + NADPH + H+ ⇌ 2-Acetamido-5-oxopentanoate + NADP + Phosphate  (cytosol)
   Genes: caz:CARG_04345

13. ATP-L-glutamate 5-phosphotransferase, EC 2.7.2.11
   ATP + L-Glutamate ⇌ ADP + L-Glutamyl 5-phosphate  (cytosol)
   Genes: caz:CARG_07470

14. Glutamate-5-Semialdehyde Dehydrogenase, Glyoxysome, EC 1.2.1.41
   L-Glutamyl 5-phosphate + NADPH + H+ → L-Glutamate5-semialdehyde + NADP + Phosphate  (cytosol)
   Genes: caz:CARG_07465

15. L-erythro-4-Hydroxyglutamate:2-oxoglutarate aminotransferase, EC 2.6.1.1, 2.6.1.23
   (2S,4R)-2-amino-4-hydroxypentanedioate + 2-Oxoglutarate ⇌ (2R)-2-hydroxy-4-oxopentanedioate + L-Glutamate  (cytosol)
   Genes: sti:Sthe_0843

16. rxn05124, EC 1.4.3.-, 1.4.3.M3
   gamma-L-Glutamylputrescine + H2O + O2 → gamma-glutamyl-gamma-butyraldehyde + NH3 + H2O2  (cytosol)
   Genes: bac:BamMC406_5161

17. Agmatinase, EC 3.5.3.11
   Agmatine + H2O → Urea + Putrescine  (cytosol)
   Genes: tbi:Tbis_1006

18. Putrescine:oxygen oxidoreductase (deaminating), EC 1.4.3.10, 1.4.3.22
   H2O + O2 + Putrescine → 4-Aminobutanal + NH3 + H2O2  (cytosol)
   Genes: caz:CARG_01345

19. 2-oxo-5-Guanidinopentanoate carboxy-lyase, EC 4.1.1.-, 4.1.1.75
   2-Oxo-5-guanidinopentanoate + H+ → 4-Guanidinobutanal + CO2  (cytosol)
   Genes: krh:KRH_21370

20. HPROa, EC 1.5.1.2
   trans-4-Hydroxy-L-proline + NAD ⇌ 3-Hydroxy-L-1-pyrroline-5-carboxylate + NADH + 2 H+  (cytosol)
   Genes: caz:CARG_00900

21. L-hydroxyproline dehydrogenase (NADP), EC 1.5.1.2
   NADP + trans-4-Hydroxy-L-proline ⇌ NADPH + 2 H+ + 3-Hydroxy-L-1-pyrroline-5-carboxylate  (cytosol)
   Genes: caz:CARG_00900

Genes: caz:CARG_08835, caz:CARG_04350, acb:A1S_1269, ndp:E2C04_14660, cfk:CFRA_11070, lagg:B0E33_10030, mvq:MYVA_1393, caz:CARG_04345, caz:CARG_04360, bac:BamMC406_5161, caz:CARG_04355, tbi:Tbis_1006, krh:KRH_21370, caz:CARG_07465, caz:CARG_04365, caz:CARG_07470, car:cauri_1343, hdi:HDIA_0807, caz:CARG_00900, caz:CARG_01345, sti:Sthe_0843